Transport, extracellular in Enterococcus faecalis M7 (part 1 of 2)
Subsystem of AGORA2 Enterococcus faecalis M7, a genome-scale metabolic model of Enterococcus faecalis M7, version 2.01. It holds 175 reactions and 189 genes.

1. 1,5-Diaminopentane (cadaverine) export
   1,5-Diaminopentane [cytosol] → 1,5-Diaminopentane [extracellular space]

2. 2-Oxobutanoate transport via proton symport, reversible
   2-Oxobutanoate [extracellular space] + H+ [extracellular space] ⇌ 2-Oxobutanoate [cytosol] + H+ [cytosol]

3. 4-aminobenzoic acid transport via proton symport
   4-Aminobenzoate [extracellular space] + H+ [extracellular space] → 4-Aminobenzoate [cytosol] + H+ [cytosol]

4. 5-Fluorouracil transport via Faciliated Diffusion
   5-Fluorouracil [extracellular space] ⇌ 5-Fluorouracil [cytosol]

5. Acetaldehyde Reversible Transport
   Acetaldehyde [extracellular space] ⇌ Acetaldehyde [cytosol]
   MetaNetX MNXR95212

6. N-acetylglucosamine transport via proton symport irreversible
   N-acetyl-D-glucosamine [extracellular space] + H+ [extracellular space] → N-acetyl-D-glucosamine [cytosol] + H+ [cytosol]

7. N-Acetyl-D-glucosamine transport via PEP:Pyr PTS, EC 2.7.1.69
   N-acetyl-D-glucosamine [extracellular space] + Phosphoenolpyruvate [cytosol] → N-acetyl-D-glucosamine 6-phosphate(2-) [cytosol] + Pyruvate [cytosol]
   Genes: EFM7_RS10750 and EFM7_RS07540 and unknown gene and EFM7_RS07540
   MetaNetX MNXR81468

8. Transport of Pyruvate Reversible via Proton Symport
   H+ [extracellular space] + Pyruvate [extracellular space] ⇌ H+ [cytosol] + Pyruvate [cytosol]

9. R acetoin diffusion
   (R)-Acetoin [extracellular space] ⇌ (R)-Acetoin [cytosol]

10. acetate transporter
   Acetate [extracellular space] ⇌ Acetate [cytosol]

11. adenine transport in via proton symport
   Adenine [extracellular space] + H+ [extracellular space] → Adenine [cytosol] + H+ [cytosol]

12. Adenosine Transport Cnt3
   Adenosine [extracellular space] + H+ [extracellular space] ⇌ Adenosine [cytosol] + H+ [cytosol]
   MetaNetX MNXR491

13. Adenosylcobalamin transport via ABC system
   Adenosylcobalamin [extracellular space] + ATP [cytosol] + H2O [cytosol] → Adenosylcobalamin [cytosol] + ADP [cytosol] + H+ [cytosol] + phosphate [cytosol]
   Genes: 1111677.3.1838_55.peg or 1111677.3.1839_56.peg
   MetaNetX MNXR79875

14. L-alanyl-L-aspartate transport via ABC system
   L-alanyl-L-aspartate [extracellular space] + ATP [cytosol] + H2O [cytosol] → ADP [cytosol] + L-alanyl-L-aspartate [cytosol] + H+ [cytosol] + phosphate [cytosol]
   Genes: (EFM7_RS0102795 or EFM7_RS0102690) or (EFM7_RS04040 or EFM7_RS05590) or (EFM7_RS0102695 or EFM7_RS0102800) or (EFM7_RS03945 or EFM7_RS03745 or EFM7_RS06545 or EFM7_RS05605 or EFM7_RS04035 or EFM7_RS08290 or EFM7_RS15250 or EFM7_RS0102730 or EFM7_RS07550 or EFM7_RS12330 or EFM7_RS05355)
   MetaNetX MNXR66728

15. L-alanyl-L-glutamine transport via ABC system
   L-alanyl-L-glutamine [extracellular space] + ATP [cytosol] + H2O [cytosol] → ADP [cytosol] + L-alanyl-L-glutamine [cytosol] + H+ [cytosol] + phosphate [cytosol]
   Genes: (EFM7_RS0102690 or EFM7_RS0102795) or (EFM7_RS04040 or EFM7_RS05590) or (EFM7_RS0102800 or EFM7_RS0102695) or (EFM7_RS08290 or EFM7_RS04035 or EFM7_RS05605 or EFM7_RS06545 or EFM7_RS03945 or EFM7_RS03745 or EFM7_RS05355 or EFM7_RS12330 or EFM7_RS07550 or EFM7_RS0102730 or EFM7_RS15250)
   MetaNetX MNXR66733

16. L-alanyl-L-glutamate transport via ABC system
   L-alanyl-L-glutamate [extracellular space] + ATP [cytosol] + H2O [cytosol] → ADP [cytosol] + L-alanyl-L-glutamate [cytosol] + H+ [cytosol] + phosphate [cytosol]
   Genes: (EFM7_RS0102795 or EFM7_RS0102690) or (EFM7_RS04040 or EFM7_RS05590) or (EFM7_RS0102695 or EFM7_RS0102800) or (EFM7_RS03945 or EFM7_RS06545 or EFM7_RS03745 or EFM7_RS04035 or EFM7_RS05605 or EFM7_RS08290 or EFM7_RS15250 or EFM7_RS0102730 or EFM7_RS12330 or EFM7_RS07550 or EFM7_RS05355)
   MetaNetX MNXR27782

17. L-alanylglycine transport via ABC system
   L-alanylglycine [extracellular space] + ATP [cytosol] + H2O [cytosol] → ADP [cytosol] + L-alanylglycine [cytosol] + H+ [cytosol] + phosphate [cytosol]
   Genes: (EFM7_RS0102795 or EFM7_RS0102690) or (EFM7_RS05590 or EFM7_RS04040) or (EFM7_RS0102695 or EFM7_RS0102800) or (EFM7_RS03745 or EFM7_RS03945 or EFM7_RS06545 or EFM7_RS08290 or EFM7_RS04035 or EFM7_RS05605 or EFM7_RS0102730 or EFM7_RS15250 or EFM7_RS12330 or EFM7_RS07550 or EFM7_RS05355)
   MetaNetX MNXR66734

18. L-alanyl-L-histidine transport via ABC system
   L-alanyl-L-histidine [extracellular space] + ATP [cytosol] + H2O [cytosol] → ADP [cytosol] + L-alanyl-L-histidine [cytosol] + H+ [cytosol] + phosphate [cytosol]
   Genes: (EFM7_RS0102795 or EFM7_RS0102690) or (EFM7_RS04040 or EFM7_RS05590) or (EFM7_RS0102695 or EFM7_RS0102800) or (EFM7_RS05355 or EFM7_RS12330 or EFM7_RS07550 or EFM7_RS15250 or EFM7_RS0102730 or EFM7_RS05605 or EFM7_RS04035 or EFM7_RS08290 or EFM7_RS03945 or EFM7_RS06545 or EFM7_RS03745)
   MetaNetX MNXR66735

19. L-alanyl-L-leucine transport via ABC system
   L-alanyl-L-leucine [extracellular space] + ATP [cytosol] + H2O [cytosol] → ADP [cytosol] + L-alanyl-L-leucine [cytosol] + H+ [cytosol] + phosphate [cytosol]
   Genes: (EFM7_RS0102690 or EFM7_RS0102795) or (EFM7_RS04040 or EFM7_RS05590) or (EFM7_RS0102695 or EFM7_RS0102800) or (EFM7_RS06545 or EFM7_RS03745 or EFM7_RS03945 or EFM7_RS08290 or EFM7_RS05605 or EFM7_RS04035 or EFM7_RS0102730 or EFM7_RS15250 or EFM7_RS12330 or EFM7_RS07550 or EFM7_RS05355)
   MetaNetX MNXR66736

20. Transport of Alanine via Pat4
   L-alanine [extracellular space] ⇌ L-alanine [cytosol]
   Genes: 1111677.3.1491.peg

21. L-alanyl-L-threonine transport via ABC system
   L-alanyl-L-threonine [extracellular space] + ATP [cytosol] + H2O [cytosol] → ADP [cytosol] + L-alanyl-L-threonine [cytosol] + H+ [cytosol] + phosphate [cytosol]
   Genes: (EFM7_RS0102795 or EFM7_RS0102690) or (EFM7_RS04040 or EFM7_RS05590) or (EFM7_RS0102695 or EFM7_RS0102800) or (EFM7_RS12330 or EFM7_RS07550 or EFM7_RS05355 or EFM7_RS0102730 or EFM7_RS15250 or EFM7_RS08290 or EFM7_RS04035 or EFM7_RS05605 or EFM7_RS03745 or EFM7_RS03945 or EFM7_RS06545)
   MetaNetX MNXR79909

22. Allatoin transport in via proton symport
   Allantoin [extracellular space] + H+ [extracellular space] ⇌ Allantoin [cytosol] + H+ [cytosol]
   Genes: EFM7_RS16035 or (WP_002413916.1 or EFM7_RS15565)
   MetaNetX MNXR81660

23. arbutin transport via PEP:Pyr PTS
   Arbutin [extracellular space] + Phosphoenolpyruvate [cytosol] → Arbutin 6-phosphate [cytosol] + Pyruvate [cytosol]
   Genes: EFM7_RS10750 and (EFM7_RS09415 or EFM7_RS04450 or EFM7_RS12790) and (EFM7_RS04450 or EFM7_RS12790 or EFM7_RS09415) and unknown gene and (EFM7_RS12790 or EFM7_RS04450 or EFM7_RS09415)
   MetaNetX MNXR27756

24. L-arabinose transport via ABC system, EC 3.6.3.17
   L-arabinose [extracellular space] + ATP [cytosol] + H2O [cytosol] → ADP [cytosol] + L-arabinose [cytosol] + H+ [cytosol] + phosphate [cytosol]
   Genes: (EFM7_RS16460 and EFM7_RS16465 and EFM7_RS16455) or EFM7_RS06865
   MetaNetX MNXR774

25. L-arginine transport via ABC system, EC 3.6.3.21
   L-arginine [extracellular space] + ATP [cytosol] + H2O [cytosol] → ADP [cytosol] + L-arginine [cytosol] + H+ [cytosol] + phosphate [cytosol]
   Genes: 1111677.3.411_30.peg
   MetaNetX MNXR785

26. Y+Lat2 Utilized Transport
   L-arginine [extracellular space] + Ornithine [cytosol] ⇌ L-arginine [cytosol] + Ornithine [extracellular space]
   Genes: 1111677.3.2560.peg
   MetaNetX MNXR30738

27. L arginine transport in via proton symport
   L-arginine [extracellular space] + H+ [extracellular space] → L-arginine [cytosol] + H+ [cytosol]
   MetaNetX MNXR786

28. arsenobetaine transport in via ABC system
   Arsenobetaine [extracellular space] + ATP [cytosol] + H2O [cytosol] → ADP [cytosol] + Arsenobetaine [cytosol] + H+ [cytosol] + phosphate [cytosol]
   Genes: EFM7_RS04645 and EFM7_RS04645 and EFM7_RS04640
   MetaNetX MNXR79898

29. L-asparagine reversible transport via proton symport
   L-asparagine [extracellular space] + H+ [extracellular space] ⇌ L-asparagine [cytosol] + H+ [cytosol]
   MetaNetX MNXR849

30. L-aspartate reversible transport via proton symport
   L-aspartate [extracellular space] + H+ [extracellular space] ⇌ L-aspartate [cytosol] + H+ [cytosol]
   MetaNetX MNXR873

31. Calcium transport via proton antiport, irreversible
   calcium(2+) [extracellular space] + H+ [cytosol] → calcium(2+) [cytosol] + H+ [extracellular space]
   MetaNetX MNXR1036

32. Cob(1)alamin transport via ABC system, EC 3.6.3.33
   ATP [cytosol] + Cob(I)alamin [extracellular space] + H2O [cytosol] → ADP [cytosol] + Cob(I)alamin [cytosol] + H+ [cytosol] + phosphate [cytosol]
   Genes: EFM7_RS12640 and EFM7_RS12645 and unknown gene and EFM7_RS12635
   MetaNetX MNXR81871

33. Cob(II)alamin transport via ABC system
   ATP [cytosol] + Cob(II)alamin [extracellular space] + H2O [cytosol] → ADP [cytosol] + Cob(II)alamin [cytosol] + H+ [cytosol] + phosphate [cytosol]
   Genes: EFM7_RS12635 and EFM7_RS12645 and EFM7_RS12640
   MetaNetX MNXR79901

34. cadmium transport out via ABC system, EC 3.6.3.3, 3.6.3.46
   ATP [cytosol] + Cadmium [cytosol] + H2O [cytosol] → ADP [cytosol] + Cadmium [extracellular space] + H+ [cytosol] + phosphate [cytosol]
   Genes: EFM7_RS07760 or EFM7_RS06625 or EFM7_RS05755 or EFM7_RS04570 or EFM7_RS09145
   MetaNetX MNXR19981

35. cellobiose transport via PEPPyr PTS
   cellobiose [extracellular space] + Phosphoenolpyruvate [cytosol] → 6-Phospho-beta-D-glucosyl-(1,4)-D-glucose [cytosol] + Pyruvate [cytosol]
   Genes: (EFM7_RS07270 and (EFM7_RS07245 or EFM7_RS09310 or EFM7_RS06425 or EFM7_RS11230 or EFM7_RS06700 or EFM7_RS07275)) or (EFM7_RS07240 or EFM7_RS08185 or EFM7_RS11225 or EFM7_RS07265)
   MetaNetX MNXR66727

36. L-cysteinylglycine transport via ABC system
   ATP [cytosol] + L-cysteinylglycine [extracellular space] + H2O [cytosol] → ADP [cytosol] + L-cysteinylglycine [cytosol] + H+ [cytosol] + phosphate [cytosol]
   Genes: (EFM7_RS0102690 or EFM7_RS0102795) or (EFM7_RS04040 or EFM7_RS05590) or (EFM7_RS0102800 or EFM7_RS0102695) or (EFM7_RS04035 or EFM7_RS05605 or EFM7_RS08290 or EFM7_RS06545 or EFM7_RS03745 or EFM7_RS03945 or EFM7_RS07550 or EFM7_RS12330 or EFM7_RS05355 or EFM7_RS15250 or EFM7_RS0102730)
   MetaNetX MNXR1130

37. choline transport via ABC system
   ATP [cytosol] + Choline [extracellular space] + H2O [cytosol] → ADP [cytosol] + Choline [cytosol] + H+ [cytosol] + phosphate [cytosol]
   Genes: EFM7_RS05795 and EFM7_RS05800 and EFM7_RS05805 and EFM7_RS05790
   MetaNetX MNXR1145

38. Choline ABC transport
   ATP [cytosol] + Choline sulfate [extracellular space] + H2O [cytosol] → ADP [cytosol] + Choline sulfate [cytosol] + H+ [cytosol] + phosphate [cytosol]
   Genes: EFM7_RS05795 and EFM7_RS05805 and EFM7_RS05800 and EFM7_RS05790
   MetaNetX MNXR1157

39. citrate transport in via proton symport
   Citrate [extracellular space] + H+ [extracellular space] → Citrate [cytosol] + H+ [cytosol]

40. CO2 Transporter via Diffusion
   CO2 [extracellular space] ⇌ CO2 [cytosol]
   MetaNetX MNXR96810

41. cobalt transport in/out via permease (no H+)
   Co2+ [cytosol] ⇌ Co2+ [extracellular space]
   Genes: EFM7_RS07130
   MetaNetX MNXR82021

42. L-carnitine transport via ABC system
   ATP [cytosol] + L-Carnitine [extracellular space] + H2O [cytosol] → ADP [cytosol] + L-Carnitine [cytosol] + H+ [cytosol] + phosphate [cytosol]
   Genes: EFM7_RS05795 and EFM7_RS05805 and EFM7_RS05800 and EFM7_RS05790
   MetaNetX MNXR93923

43. cytosine transport in via proton symport
   cytosine [extracellular space] + H+ [extracellular space] → cytosine [cytosol] + H+ [cytosol]
   Genes: (WP_002413295.1 and unknown gene) or EFM7_RS16035

44. Crotono-betaine ABC transport
   ATP [cytosol] + crotonobetaine [extracellular space] + H2O [cytosol] → ADP [cytosol] + crotonobetaine [cytosol] + H+ [cytosol] + phosphate [cytosol]
   Genes: EFM7_RS04645 and EFM7_RS04640 and EFM7_RS04645
   MetaNetX MNXR1315

45. L-cysteine reversible transport via proton symport
   L-cysteine [extracellular space] + H+ [extracellular space] ⇌ L-cysteine [cytosol] + H+ [cytosol]

46. Gemcitabine (2,2-difluorodeoxycytidine) Purine nucleoside ABC transporter
   ATP [cytosol] + Gemcitabine [extracellular space] + H2O [cytosol] → ADP [cytosol] + Gemcitabine [cytosol] + H+ [cytosol] + phosphate [cytosol]
   Genes: 1111677.3.2581_22.peg or 1111677.3.2582_22.peg or 1111677.3.2583_23.peg or 1111677.3.2584_24.peg or 1111677.3.2585_25.peg

47. 2,2-Difluorodeoxyuridine export
   2,2-Difluorodeoxyuridine [cytosol] → 2,2-Difluorodeoxyuridine [extracellular space]
   Genes: 1111677.3.2581_22.peg or 1111677.3.2582_22.peg or 1111677.3.2583_23.peg or 1111677.3.2584_24.peg or 1111677.3.2585_25.peg

48. L-Dopa/Dopamine antiport
   L-dopa [extracellular space] + Dopamine [cytosol] ⇌ L-dopa [cytosol] + Dopamine [extracellular space]
   Genes: 1111677.3.2328.peg

49. L-Dopa/Dopamine antiport via Na+ and proton
   L-dopa [extracellular space] + Dopamine [cytosol] + H+ [cytosol] + Sodium [extracellular space] ⇌ L-dopa [cytosol] + Dopamine [extracellular space] + H+ [extracellular space] + Sodium [cytosol]
   Genes: 1111677.3.2329.peg

50. Deoxyribose transport via ABC system
   ATP [cytosol] + 2-deoxy-D-ribose [extracellular space] + H2O [cytosol] → ADP [cytosol] + 2-deoxy-D-ribose [cytosol] + H+ [cytosol] + phosphate [cytosol]
   Genes: unknown genes and EFM7_RS14270 and unknown gene
   MetaNetX MNXR53371

51. Ethanolamine transport in via proton symport
   Ethanolamine [extracellular space] + H+ [extracellular space] → Ethanolamine [cytosol] + H+ [cytosol]
   Genes: EFM7_RS12735
   MetaNetX MNXR1925

52. ethanol reversible transport via proton symport
   Ethanol [extracellular space] + H+ [extracellular space] ⇌ Ethanol [cytosol] + H+ [cytosol]

53. 5-fluorocytosine transport via Faciliated Diffusion
   5-Fluorocytosine [extracellular space] ⇌ 5-Fluorocytosine [cytosol]

54. iron (II) transport via ABC system
   ATP [cytosol] + Fe2+ [extracellular space] + H2O [cytosol] → ADP [cytosol] + Fe2+ [cytosol] + H+ [cytosol] + phosphate [cytosol]
   Genes: EFM7_RS15075 or WP_002355363.1
   MetaNetX MNXR2211

55. iron (III) transport via ABC system, EC 3.6.3.30
   ATP [cytosol] + Fe3+ [extracellular space] + H2O [cytosol] → ADP [cytosol] + Fe3+ [cytosol] + H+ [cytosol] + phosphate [cytosol]
   MetaNetX MNXR2227

56. Ferrichrome transport via ABC module
   ATP [cytosol] + Ferrichrome [extracellular space] + H2O [cytosol] → ADP [cytosol] + Ferrichrome [cytosol] + H+ [cytosol] + phosphate [cytosol]
   Genes: (EFM7_RS03955 and (EFM7_RS03965 or EFM7_RS03960) and EFM7_RS03950) or unknown genes and EFM7_RS09105)
   MetaNetX MNXR2233

57. Folate Transport by ABCa11
   ATP [cytosol] + Folate [cytosol] + H2O [cytosol] → ADP [cytosol] + Folate [extracellular space] + H+ [cytosol] + phosphate [cytosol]
   Genes: 1111677.3.667_25.peg

58. Folate secretion
   Folate [cytosol] → Folate [extracellular space]

59. formate transport in via proton symport
   Formate [extracellular space] + H+ [extracellular space] ⇌ Formate [cytosol] + H+ [cytosol]
   Genes: EFM7_RS03890 or EFM7_RS09990
   MetaNetX MNXR2278

60. D-fructose transport via PEP:Pyr PTS
   D-Fructose [extracellular space] + Phosphoenolpyruvate [cytosol] → D-Fructose 1-phosphate [cytosol] + Pyruvate [cytosol]
   Genes: (EFM7_RS07515 or EFM7_RS09155 or EFM7_RS07525) and (EFM7_RS07525 or EFM7_RS09155 or EFM7_RS07515) and EFM7_RS10750 and unknown gene and (EFM7_RS07520 or EFM7_RS07525 or EFM7_RS07515 or EFM7_RS09155)
   MetaNetX MNXR82881

61. Transport of D-Fructose via Uniport
   D-Fructose [extracellular space] ⇌ D-Fructose [cytosol]
   MetaNetX MNXR99663

62. Galactitol transport via PEP:Pyr PTS
   galactitol [extracellular space] + Phosphoenolpyruvate [cytosol] → Galactitol 1-phosphate [cytosol] + Pyruvate [cytosol]
   Genes: unknown gene and EFM7_RS10750 and unknown genes
   MetaNetX MNXR2532

63. D-galactose transport via ABC system, EC 3.6.3.17
   ATP [cytosol] + D-Galactose [extracellular space] + H2O [cytosol] → ADP [cytosol] + D-Galactose [cytosol] + H+ [cytosol] + phosphate [cytosol]
   MetaNetX MNXR50923

64. Galactose Transport (Uniport)
   D-Galactose [extracellular space] ⇌ D-Galactose [cytosol]
   MetaNetX MNXR100025

65. D-glucosamine transport via PEP:Pyr PTS
   D-Glucosamine [extracellular space] + Phosphoenolpyruvate [cytosol] → D-Glucosamine 6-phosphate [cytosol] + Pyruvate [cytosol]
   Genes: EFM7_RS10750 and unknown gene
   MetaNetX MNXR2545

66. gbbtn[c] ABC transport
   ATP [cytosol] + gamma-butyrobetaine [extracellular space] + H2O [cytosol] → ADP [cytosol] + gamma-butyrobetaine [cytosol] + H+ [cytosol] + phosphate [cytosol]
   Genes: EFM7_RS04645 and EFM7_RS04640 and EFM7_RS04645
   MetaNetX MNXR93926

67. D-gluconate transport via proton symport, reversible
   D-gluconate [extracellular space] + H+ [extracellular space] ⇌ D-gluconate [cytosol] + H+ [cytosol]
   MetaNetX MNXR2667

68. D-glucose transport via ABC system, EC 3.6.3.17
   ATP [cytosol] + D-glucose [extracellular space] + H2O [cytosol] → ADP [cytosol] + D-glucose [cytosol] + H+ [cytosol] + phosphate [cytosol]
   Genes: (EFM7_RS16460 and EFM7_RS16455 and EFM7_RS16465) or EFM7_RS06865
   MetaNetX MNXR93922

69. D-glucose transport via PEP:Pyr PTS
   D-glucose [extracellular space] + Phosphoenolpyruvate [cytosol] → D-Glucose 6-phosphate [cytosol] + Pyruvate [cytosol]
   Genes: unknown genes and EFM7_RS11615) or (EFM7_RS10750 and unknown genes and EFM7_RS11615 and unknown gene) or ((EFM7_RS13600 or EFM7_RS06960) and (EFM7_RS06960 or EFM7_RS13600))
   MetaNetX MNXR93928

70. L-glutamate transport via proton symport, reversible
   L-glutamate [extracellular space] + H+ [extracellular space] ⇌ L-glutamate [cytosol] + H+ [cytosol]
   Genes: EFM7_RS14660
   MetaNetX MNXR31615

71. Glycyl-L-asparagine transport via ABC system
   ATP [cytosol] + Glycyl-L-asparagine [extracellular space] + H2O [cytosol] → ADP [cytosol] + Glycyl-L-asparagine [cytosol] + H+ [cytosol] + phosphate [cytosol]
   Genes: (EFM7_RS0102690 or EFM7_RS0102795) or (EFM7_RS05590 or EFM7_RS04040) or (EFM7_RS0102695 or EFM7_RS0102800) or (EFM7_RS07550 or EFM7_RS12330 or EFM7_RS05355 or EFM7_RS0102730 or EFM7_RS15250 or EFM7_RS08290 or EFM7_RS04035 or EFM7_RS05605 or EFM7_RS03945 or EFM7_RS03745 or EFM7_RS06545)
   MetaNetX MNXR66738

72. Glycyl-L-aspartate transport via ABC system
   ATP [cytosol] + Glycyl-L-aspartate [extracellular space] + H2O [cytosol] → ADP [cytosol] + Glycyl-L-aspartate [cytosol] + H+ [cytosol] + phosphate [cytosol]
   Genes: (EFM7_RS0102690 or EFM7_RS0102795) or (EFM7_RS04040 or EFM7_RS05590) or (EFM7_RS0102800 or EFM7_RS0102695) or (EFM7_RS05605 or EFM7_RS04035 or EFM7_RS08290 or EFM7_RS03745 or EFM7_RS06545 or EFM7_RS03945 or EFM7_RS12330 or EFM7_RS07550 or EFM7_RS05355 or EFM7_RS15250 or EFM7_RS0102730)
   MetaNetX MNXR66732

73. Glycine betaine transport via ABC system
   ATP [cytosol] + glycine betaine [extracellular space] + H2O [cytosol] → ADP [cytosol] + glycine betaine [cytosol] + H+ [cytosol] + phosphate [cytosol]
   Genes: (EFM7_RS04645 and EFM7_RS04640 and EFM7_RS04645) or EFM7_RS10570 or EFM7_RS10575 or EFM7_RS04640
   MetaNetX MNXR2744

74. Gly-Cys ABC transporter
   ATP [cytosol] + Gly-Cys [extracellular space] + H2O [cytosol] → ADP [cytosol] + Gly-Cys [cytosol] + H+ [cytosol] + phosphate [cytosol]
   Genes: (EFM7_RS0102690 or EFM7_RS0102795) or (EFM7_RS04040 or EFM7_RS05590) or (EFM7_RS0102800 or EFM7_RS0102695) or (EFM7_RS15250 or EFM7_RS0102730 or EFM7_RS12330 or EFM7_RS07550 or EFM7_RS05355 or EFM7_RS03745 or EFM7_RS03945 or EFM7_RS06545 or EFM7_RS05605 or EFM7_RS04035 or EFM7_RS08290)
   MetaNetX MNXR29608

75. Glycerol Transport via Channel
   Glycerol [cytosol] ⇌ Glycerol [extracellular space]
   Genes: EFM7_RS08715 or EFM7_RS08510 or WP_002357197.1
   MetaNetX MNXR100343

76. Glycyl-L-glutamine transport via ABC system
   ATP [cytosol] + Glycyl-L-glutamine [extracellular space] + H2O [cytosol] → ADP [cytosol] + Glycyl-L-glutamine [cytosol] + H+ [cytosol] + phosphate [cytosol]
   Genes: (EFM7_RS0102795 or EFM7_RS0102690) or (EFM7_RS05590 or EFM7_RS04040) or (EFM7_RS0102695 or EFM7_RS0102800) or (EFM7_RS04035 or EFM7_RS05605 or EFM7_RS08290 or EFM7_RS03945 or EFM7_RS03745 or EFM7_RS06545 or EFM7_RS07550 or EFM7_RS12330 or EFM7_RS05355 or EFM7_RS15250 or EFM7_RS0102730)
   MetaNetX MNXR66739

77. Glycyl-L-glutamate transport via ABC system
   ATP [cytosol] + Glycyl-L-glutamate [extracellular space] + H2O [cytosol] → ADP [cytosol] + Glycyl-L-glutamate [cytosol] + H+ [cytosol] + phosphate [cytosol]
   Genes: (EFM7_RS0102690 or EFM7_RS0102795) or (EFM7_RS05590 or EFM7_RS04040) or (EFM7_RS0102695 or EFM7_RS0102800) or (EFM7_RS08290 or EFM7_RS04035 or EFM7_RS05605 or EFM7_RS06545 or EFM7_RS03745 or EFM7_RS03945 or EFM7_RS12330 or EFM7_RS07550 or EFM7_RS05355 or EFM7_RS0102730 or EFM7_RS15250)
   MetaNetX MNXR66729

78. Transport of Glycylleucine by the Apical Pept1 Amino Acid Transporters
   Glycylleucine [extracellular space] + H+ [extracellular space] → Glycylleucine [cytosol] + H+ [cytosol]
   Genes: (EFM7_RS0102795 or EFM7_RS0102690) or (EFM7_RS04040 or EFM7_RS05590) or (EFM7_RS0102800 or EFM7_RS0102695) or (EFM7_RS06545 or EFM7_RS03945 or EFM7_RS03745 or EFM7_RS05605 or EFM7_RS04035 or EFM7_RS08290 or EFM7_RS15250 or EFM7_RS0102730 or EFM7_RS07550 or EFM7_RS12330 or EFM7_RS05355)
   MetaNetX MNXR100350

79. Glycyl-L-methionine transport via ABC system
   ATP [cytosol] + Glycyl-L-methionine [extracellular space] + H2O [cytosol] → ADP [cytosol] + Glycyl-L-methionine [cytosol] + H+ [cytosol] + phosphate [cytosol]
   Genes: (EFM7_RS0102795 or EFM7_RS0102690) or (EFM7_RS04040 or EFM7_RS05590) or (EFM7_RS0102695 or EFM7_RS0102800) or (EFM7_RS15250 or EFM7_RS0102730 or EFM7_RS07550 or EFM7_RS12330 or EFM7_RS05355 or EFM7_RS03945 or EFM7_RS03745 or EFM7_RS06545 or EFM7_RS05605 or EFM7_RS04035 or EFM7_RS08290)
   MetaNetX MNXR66730

80. Glycyl-L-phenylalanine transport via ABC system
   ATP [cytosol] + Glycylphenylalanine [extracellular space] + H2O [cytosol] → ADP [cytosol] + Glycylphenylalanine [cytosol] + H+ [cytosol] + phosphate [cytosol]
   Genes: (EFM7_RS0102795 or EFM7_RS0102690) or (EFM7_RS05590 or EFM7_RS04040) or (EFM7_RS0102695 or EFM7_RS0102800) or (EFM7_RS12330 or EFM7_RS07550 or EFM7_RS05355 or EFM7_RS15250 or EFM7_RS0102730 or EFM7_RS05605 or EFM7_RS04035 or EFM7_RS08290 or EFM7_RS03745 or EFM7_RS03945 or EFM7_RS06545)
   MetaNetX MNXR29610